One subsystem of Path2Models BMID000000140229, a genome-scale metabolic model of Corynebacterium diphtheriae (strain VA01): 2 reactions and 3 genes.
The model assigns no subsystems; reactions are grouped by the KEGG pathway of their KEGG reaction, so a group may be only a fragment of its pathway. Arrows are two-way because the pipeline did not curate directions.

1. L-tyrosine:2-oxoglutarate aminotransferase, EC 2.6.1.1, 2.6.1.5, 2.6.1.57, 2.6.1.9
   2-oxoglutarate + L-tyrosine zwitterion <-> 3-(4-hydroxyphenyl)pyruvate + L-glutamate  (intracellular)
   Genes: CDVA01_0133 or CDVA01_1440 or CDVA01_1541

2. L-Tyrosine:oxygen oxidoreductase (deaminating), EC 1.4.3.2
   H(+) + H2O + dioxygen + L-tyrosine zwitterion <-> H(+) + NH4(+) + 3-(4-hydroxyphenyl)pyruvate + hydrogen peroxide  (intracellular)
   Genes: CDVA01_0133 or CDVA01_1440 or CDVA01_1541

Genes: CDVA01_0133, CDVA01_1440, CDVA01_1541

Subsystem: Isoquinoline alkaloid biosynthesis